Transport in Komagataella phaffii GS115 (part 7 of 31)
Subsystem of modelPP_COL (edkerk/pcSecYeastSpecies), a genome-scale metabolic model of Komagataella phaffii GS115. It holds 6211 reactions and 186 genes.
The model file names no subsystems; reactions are grouped by the subsystem or pathway that their identifiers have in BiGG, VMH, KEGG or MetaCyc, so a group may be only a fragment of its pathway.

- PAS_chr1-1_0341_folding [Golgi membrane] => LYSt2r_no_2_rvs_complex [cytoplasm]. LYSt2r_no_2_rvs_complex_formation, no gene assigned.
- 13 H2O [cytoplasm] + 13 ATP [cytoplasm] + PAS_chr1-1_0354_translocate_3 [cytoplasm] => 13 H+ [cytoplasm] + 13 Phosphate [cytoplasm] + 13 ADP [cytoplasm] + PAS_chr1-1_0354 [endoplasmic reticulum]. PAS_chr1-1_0354_Post_translation_PSTA_sec_BIP_NEFS_complex, no gene assigned.
- H2O [cytoplasm] + PAS_chr1-1_0354_translocate_3 [cytoplasm] => PAS_chr1-1_0354 [endoplasmic reticulum] + PAS_chr1-1_0354_sp [endoplasmic reticulum]. PAS_chr1-1_0354_Signal peptidase, no gene assigned.
- PAS_chr1-1_0354_sp [endoplasmic reticulum] => PAS_chr1-1_0354_sp [cytoplasm]. PAS_chr1-1_0354_export sp to cytosol, no gene assigned.
- 8 Ubiquitin_for_Transfer [cytoplasm] + PAS_chr1-1_0354_misf_G5 [endoplasmic reticulum] => 8 Ubiquitin [cytoplasm] + PAS_chr1-1_0354_misf_G6 [cytoplasm]. PAS_chr1-1_0354_Survaliancecplx formation of misfoled protein_Yos9p_Hrd1p_Hrd3p, no gene assigned.
- PAS_chr1-1_0354_COP_coated [endoplasmic reticulum] => PAS_chr1-1_0354_COP_coated [cytoplasm]. PAS_chr1-1_0354_COPII_common_ERGLA_Sec12p_Sar1p_Sec23p_Sec24p_Erv29p COPII formation, no gene assigned.
- H2O [cytoplasm] + GTP [cytoplasm] + PAS_chr1-1_0354_COP_coated [cytoplasm] => H+ [cytoplasm] + Phosphate [cytoplasm] + GDP [cytoplasm] + PAS_chr1-1_0354 [Golgi]. PAS_chr1-1_0354_COPII_common_ERGLA_Ypt1p_Uso1p_bug1p_Bet3p_Bet5p_Trs20p_Trs23p_Trs31p_Trs33p COPII fusion, no gene assigned.
- H2O [cytoplasm] + GTP [cytoplasm] + PAS_chr1-1_0354_mature [Golgi] => H+ [cytoplasm] + Phosphate [cytoplasm] + GDP [cytoplasm] + PAS_chr1-1_0354_folding [cell envelope]. PAS chr1-1 0354 mature LDSV Arf1p Sec3p Sec5p Sec6p Sec8p Sec10p Sec15p Exo70p Exo84p Sec4p Chc1p Clc1p, no gene assigned.
- PAS_chr1-1_0354_folding [cell envelope] => NACt_no_1_fwd_complex [cytoplasm]. NACt_no_1_fwd_complex_formation, no gene assigned.
- PAS_chr1-1_0354_folding [cell envelope] => NACt_no_1_rvs_complex [cytoplasm]. NACt_no_1_rvs_complex_formation, no gene assigned.
- PAS_chr1-1_0354_folding [cell envelope] => ALLTNti_no_2_fwd_complex [cytoplasm]. ALLTNti_no_2_fwd_complex_formation, no gene assigned.
- 10 H2O [cytoplasm] + 10 ATP [cytoplasm] + PAS_chr1-1_0358_translocate_3 [cytoplasm] => 10 H+ [cytoplasm] + 10 Phosphate [cytoplasm] + 10 ADP [cytoplasm] + PAS_chr1-1_0358 [endoplasmic reticulum]. PAS_chr1-1_0358_Post_translation_PSTA_sec_BIP_NEFS_complex, no gene assigned.
- H2O [cytoplasm] + PAS_chr1-1_0358_translocate_3 [cytoplasm] => PAS_chr1-1_0358 [endoplasmic reticulum] + PAS_chr1-1_0358_sp [endoplasmic reticulum]. PAS_chr1-1_0358_Signal peptidase, no gene assigned.
- PAS_chr1-1_0358_sp [endoplasmic reticulum] => PAS_chr1-1_0358_sp [cytoplasm]. PAS_chr1-1_0358_export sp to cytosol, no gene assigned.
- 8 Ubiquitin_for_Transfer [cytoplasm] + PAS_chr1-1_0358_misf_G5 [endoplasmic reticulum] => 8 Ubiquitin [cytoplasm] + PAS_chr1-1_0358_misf_G6 [cytoplasm]. PAS_chr1-1_0358_ERADM_sec_Sbh1p_Sss1p_Ssh1p_Cdc48p_Ubx2p_Ufd1p_Npl4p_complex, no gene assigned.
- PAS_chr1-1_0358_COP_coated [endoplasmic reticulum] => PAS_chr1-1_0358_COP_coated [cytoplasm]. PAS_chr1-1_0358_COPII_common_ERGLA_Sec12p_Sar1p_Sec23p_Sec24p_Erv29p COPII formation, no gene assigned.
- H2O [cytoplasm] + GTP [cytoplasm] + PAS_chr1-1_0358_COP_coated [cytoplasm] => H+ [cytoplasm] + Phosphate [cytoplasm] + GDP [cytoplasm] + PAS_chr1-1_0358 [Golgi]. PAS_chr1-1_0358_COPII_common_ERGLA_Ypt1p_Uso1p_bug1p_Bet3p_Bet5p_Trs20p_Trs23p_Trs31p_Trs33p COPII fusion, no gene assigned.
- 2 H2O [cytoplasm] + 2 GTP [cytoplasm] + PAS_chr1-1_0358_mature [Golgi] => 2 H+ [cytoplasm] + 2 Phosphate [cytoplasm] + 2 GDP [cytoplasm] + PAS_chr1-1_0358_mature_COPI_G1 [cytoplasm]. PAS chr1-1 0358 mature GLER COPI formation Arf1p Gea2p Rer1p Erd2p Cop1p Sec26p Sec27p Sec21p Ret2p Sec28p Ret3p, no gene assigned.
- PAS_chr1-1_0358_mature_COPI_G1 [cytoplasm] => PAS_chr1-1_0358_mature [endoplasmic reticulum]. PAS chr1-1 0358 mature GLER COPI uncoating and fission Rer1p Ret2p Cop1p Sec27p Sec21p Bet1p, no gene assigned.
- PAS_chr1-1_0358_mature [endoplasmic reticulum] => PAS_chr1-1_0358_folding [endoplasmic reticulum membrane]. PAS_chr1-1_0358_mature_GLER3_final demand, no gene assigned.
- PAS_chr1-1_0358_folding [endoplasmic reticulum membrane] => CERS124er_no_1_fwd_complex [cytoplasm]. CERS124er_no_1_fwd_complex_formation, no gene assigned.
- PAS_chr1-1_0358_folding [endoplasmic reticulum membrane] => CERS126er_no_1_fwd_complex [cytoplasm]. CERS126er_no_1_fwd_complex_formation, no gene assigned.
- PAS_chr1-1_0358_folding [endoplasmic reticulum membrane] => CERS224er_no_1_fwd_complex [cytoplasm]. CERS224er_no_1_fwd_complex_formation, no gene assigned.
- PAS_chr1-1_0358_folding [endoplasmic reticulum membrane] => CERS226er_no_1_fwd_complex [cytoplasm]. CERS226er_no_1_fwd_complex_formation, no gene assigned.
- PAS_chr1-1_0358_folding [endoplasmic reticulum membrane] => CERS124_no_1_fwd_complex [cytoplasm]. CERS124_no_1_fwd_complex_formation, no gene assigned.
- PAS_chr1-1_0358_folding [endoplasmic reticulum membrane] => CERS126_no_1_fwd_complex [cytoplasm]. CERS126_no_1_fwd_complex_formation, no gene assigned.
- PAS_chr1-1_0358_folding [endoplasmic reticulum membrane] => CERS224_no_1_fwd_complex [cytoplasm]. CERS224_no_1_fwd_complex_formation, no gene assigned.
- PAS_chr1-1_0358_folding [endoplasmic reticulum membrane] => CERS226_no_1_fwd_complex [cytoplasm]. CERS226_no_1_fwd_complex_formation, no gene assigned.
- 17 H2O [cytoplasm] + 17 ATP [cytoplasm] + PAS_chr1-1_0391_translocate_3 [cytoplasm] => 17 H+ [cytoplasm] + 17 Phosphate [cytoplasm] + 17 ADP [cytoplasm] + PAS_chr1-1_0391 [endoplasmic reticulum]. PAS_chr1-1_0391_Post_translation_PSTA_sec_BIP_NEFS_complex, no gene assigned.
- H2O [cytoplasm] + PAS_chr1-1_0391_translocate_3 [cytoplasm] => PAS_chr1-1_0391 [endoplasmic reticulum] + PAS_chr1-1_0391_sp [endoplasmic reticulum]. PAS_chr1-1_0391_Signal peptidase, no gene assigned.
- PAS_chr1-1_0391_sp [endoplasmic reticulum] => PAS_chr1-1_0391_sp [cytoplasm]. PAS_chr1-1_0391_export sp to cytosol, no gene assigned.
- 8 Ubiquitin_for_Transfer [cytoplasm] + PAS_chr1-1_0391_misf_G5 [endoplasmic reticulum] => 8 Ubiquitin [cytoplasm] + PAS_chr1-1_0391_misf_G6 [cytoplasm]. PAS_chr1-1_0391_Survaliancecplx formation of misfoled protein_Yos9p_Hrd1p_Hrd3p, no gene assigned.
- PAS_chr1-1_0391_COP_coated [endoplasmic reticulum] => PAS_chr1-1_0391_COP_coated [cytoplasm]. PAS_chr1-1_0391_COPII_common_ERGLA_Sec12p_Sar1p_Sec23p_Sec24p_Erv29p COPII formation, no gene assigned.
- H2O [cytoplasm] + GTP [cytoplasm] + PAS_chr1-1_0391_COP_coated [cytoplasm] => H+ [cytoplasm] + Phosphate [cytoplasm] + GDP [cytoplasm] + PAS_chr1-1_0391 [Golgi]. PAS_chr1-1_0391_COPII_common_ERGLA_Ypt1p_Uso1p_Bet3p_Bet5p_Trs20p_Trs23p_Trs31p_Trs33p COPII fusion, no gene assigned.
- PAS_chr1-1_0391_mature [Golgi] => PAS_chr1-1_0391_folding [cytoplasm]. PAS chr1-1 0391 mature transportFromGolgiToOthercompartment, no gene assigned.
- PAS_chr1-1_0392_peptide [cytoplasm] => PAS_chr1-1_0392_peptide [mitochondrion]. Importing PAS_chr1-1_0392 into m, no gene assigned.
- PAS_chr1-1_0392_subunit [mitochondrion] => PAS_chr1-1_0392_subunit [cytoplasm]. export PAS_chr1-1_0392 subunit from m, no gene assigned.
- PAS_chr1-1_0392_subunit [mitochondrion] => PAS_chr1-1_0392_subunit [cytoplasm]. export PAS_chr1-1_0392 subunit from m, no gene assigned.
- 24 H2O [cytoplasm] + 24 ATP [cytoplasm] + PAS_chr1-1_0393_translocate_3 [cytoplasm] => 24 H+ [cytoplasm] + 24 Phosphate [cytoplasm] + 24 ADP [cytoplasm] + PAS_chr1-1_0393 [endoplasmic reticulum]. PAS_chr1-1_0393_Post_translation_PSTA_sec_BIP_NEFS_complex, no gene assigned.
- H2O [cytoplasm] + PAS_chr1-1_0393_translocate_3 [cytoplasm] => PAS_chr1-1_0393 [endoplasmic reticulum] + PAS_chr1-1_0393_sp [endoplasmic reticulum]. PAS_chr1-1_0393_Signal peptidase, no gene assigned.
- PAS_chr1-1_0393_sp [endoplasmic reticulum] => PAS_chr1-1_0393_sp [cytoplasm]. PAS_chr1-1_0393_export sp to cytosol, no gene assigned.
- 8 Ubiquitin_for_Transfer [cytoplasm] + PAS_chr1-1_0393_misf_G5 [endoplasmic reticulum] => 8 Ubiquitin [cytoplasm] + PAS_chr1-1_0393_misf_G6 [cytoplasm]. PAS_chr1-1_0393_Survaliancecplx formation of misfoled protein_Yos9p_Hrd1p_Hrd3p, no gene assigned.
- PAS_chr1-1_0393_COP_coated [endoplasmic reticulum] => PAS_chr1-1_0393_COP_coated [cytoplasm]. PAS_chr1-1_0393_COPII_common_ERGLA_Sec12p_Sar1p_Sec23p_Sec24p_Erv29p COPII formation, no gene assigned.
- H2O [cytoplasm] + GTP [cytoplasm] + PAS_chr1-1_0393_COP_coated [cytoplasm] => H+ [cytoplasm] + Phosphate [cytoplasm] + GDP [cytoplasm] + PAS_chr1-1_0393 [Golgi]. PAS_chr1-1_0393_COPII_common_ERGLA_Ypt1p_Uso1p_bug1p_Bet3p_Bet5p_Trs20p_Trs23p_Trs31p_Trs33p COPII fusion, no gene assigned.
- H2O [cytoplasm] + GTP [cytoplasm] + PAS_chr1-1_0393_mature [Golgi] => H+ [cytoplasm] + Phosphate [cytoplasm] + GDP [cytoplasm] + PAS_chr1-1_0393_folding [cell envelope]. PAS chr1-1 0393 mature LDSV Arf1p Sec3p Sec5p Sec6p Sec8p Sec10p Sec15p Exo70p Exo84p Sec4p Chc1p Clc1p, no gene assigned.
- PAS_chr1-1_0393_folding [cell envelope] => CHTNS_no_1_fwd_complex [cytoplasm]. CHTNS_no_1_fwd_complex_formation, no gene assigned.
- 16 H2O [cytoplasm] + 16 ATP [cytoplasm] + PAS_chr1-1_0395_translocate_3 [cytoplasm] => 16 H+ [cytoplasm] + 16 Phosphate [cytoplasm] + 16 ADP [cytoplasm] + PAS_chr1-1_0395 [endoplasmic reticulum]. PAS_chr1-1_0395_Post_translation_PSTA_sec_BIP_NEFS_complex, no gene assigned.
- H2O [cytoplasm] + PAS_chr1-1_0395_translocate_3 [cytoplasm] => PAS_chr1-1_0395 [endoplasmic reticulum] + PAS_chr1-1_0395_sp [endoplasmic reticulum]. PAS_chr1-1_0395_Signal peptidase, no gene assigned.
- PAS_chr1-1_0395_sp [endoplasmic reticulum] => PAS_chr1-1_0395_sp [cytoplasm]. PAS_chr1-1_0395_export sp to cytosol, no gene assigned.
- 8 Ubiquitin_for_Transfer [cytoplasm] + PAS_chr1-1_0395_M9_misf_G5 [endoplasmic reticulum] => 8 Ubiquitin [cytoplasm] + PAS_chr1-1_0395_M9_misf_G6 [cytoplasm]. PAS_chr1-1_0395_M9_Survaliancecplx formation of misfoled protein_Yos9p_Hrd1p_Hrd3p, no gene assigned.
- PAS_chr1-1_0395_M9_misf_G6 [cytoplasm] => 2 N-Acetyl-D-glucosamine 1-phosphate [cytoplasm] + 7 D-Mannose [endoplasmic reticulum] + PAS_chr1-1_0395_misfolding [cytoplasm]. PAS chr1-1 0395 M9 ERAD sec Dsk2p Rad23p Png1p Uba1p complex, no gene assigned.
- PAS_chr1-1_0395_M8_COP_coated [endoplasmic reticulum] => PAS_chr1-1_0395_M8_COP_coated [cytoplasm]. PAS_chr1-1_0395_M8_COPII_common_ERGLA_Sec12p_Sar1p_Sec23p_Sec24p_Erv29p COPII formation, no gene assigned.
- H2O [cytoplasm] + GTP [cytoplasm] + PAS_chr1-1_0395_M8_COP_coated [cytoplasm] => H+ [cytoplasm] + Phosphate [cytoplasm] + GDP [cytoplasm] + PAS_chr1-1_0395_M8 [Golgi]. PAS_chr1-1_0395_M8_COPII_common_ERGLA_Ypt1p_Uso1p_bug1p_Bet3p_Bet5p_Trs20p_Trs23p_Trs31p_Trs33p COPII fusion, no gene assigned.
- 4 H2O [cytoplasm] + 4 GTP [cytoplasm] + PAS_chr1-1_0395_M8_GNG_G4_mature [Golgi] => 4 H+ [cytoplasm] + 4 Phosphate [cytoplasm] + 4 GDP [cytoplasm] + PAS_chr1-1_0395_folding [vacuolar membrane]. PAS_chr1-1_0395_M8_GNG_G4_mature_Direct vacuol transit pathway_Apl6p_Aps3p_Apm3p_Apl5p_Vam3p_Clc1p_Chc1p_Arf1p_Swa2p_Vps1p, no gene assigned.
- PAS_chr1-1_0395_folding [vacuolar membrane] => NADDP_no_1_fwd_complex [cytoplasm]. NADDP_no_1_fwd_complex_formation, no gene assigned.
- 7 H2O [cytoplasm] + 7 ATP [cytoplasm] + PAS_chr1-1_0401_translocate_3 [cytoplasm] => 7 H+ [cytoplasm] + 7 Phosphate [cytoplasm] + 7 ADP [cytoplasm] + PAS_chr1-1_0401 [endoplasmic reticulum]. PAS_chr1-1_0401_Post_translation_PSTA_sec_BIP_NEFS_complex, no gene assigned.
- H2O [cytoplasm] + PAS_chr1-1_0401_translocate_3 [cytoplasm] => PAS_chr1-1_0401 [endoplasmic reticulum] + PAS_chr1-1_0401_sp [endoplasmic reticulum]. PAS_chr1-1_0401_Signal peptidase, no gene assigned.
- PAS_chr1-1_0401_sp [endoplasmic reticulum] => PAS_chr1-1_0401_sp [cytoplasm]. PAS_chr1-1_0401_export sp to cytosol, no gene assigned.
- 8 Ubiquitin_for_Transfer [cytoplasm] + PAS_chr1-1_0401_misf_G5 [endoplasmic reticulum] => 8 Ubiquitin [cytoplasm] + PAS_chr1-1_0401_misf_G6 [cytoplasm]. PAS_chr1-1_0401_Survaliancecplx formation of misfoled protein_Yos9p_Hrd1p_Hrd3p, no gene assigned.
- PAS_chr1-1_0401_COP_coated [endoplasmic reticulum] => PAS_chr1-1_0401_COP_coated [cytoplasm]. PAS_chr1-1_0401_COPII_common_ERGLA_Sec12p_Sar1p_Sec23p_Sec24p_Erv29p COPII formation, no gene assigned.
- H2O [cytoplasm] + GTP [cytoplasm] + PAS_chr1-1_0401_COP_coated [cytoplasm] => H+ [cytoplasm] + Phosphate [cytoplasm] + GDP [cytoplasm] + PAS_chr1-1_0401 [Golgi]. PAS_chr1-1_0401_COPII_common_ERGLA_Ypt1p_Uso1p_bug1p_Bet3p_Bet5p_Trs20p_Trs23p_Trs31p_Trs33p COPII fusion, no gene assigned.
- PAS_chr1-1_0401_mature [Golgi] => PAS_chr1-1_0401_folding [mitochondrion]. PAS chr1-1 0401 mature transportFromGolgiToOthercompartment, no gene assigned.
- PAS_chr1-1_0401_folding [mitochondrion] => MALSUCCtm_no_1_fwd_complex [cytoplasm]. MALSUCCtm_no_1_fwd_complex_formation, no gene assigned.
- PAS_chr1-1_0401_folding [mitochondrion] => MALSUCCtm_no_1_rvs_complex [cytoplasm]. MALSUCCtm_no_1_rvs_complex_formation, no gene assigned.
- 11 H2O [cytoplasm] + 11 ATP [cytoplasm] + PAS_chr1-1_0411_translocate_3 [cytoplasm] => 11 H+ [cytoplasm] + 11 Phosphate [cytoplasm] + 11 ADP [cytoplasm] + PAS_chr1-1_0411 [endoplasmic reticulum]. PAS_chr1-1_0411_Post_translation_PSTA_sec_BIP_NEFS_complex, no gene assigned.
- H2O [cytoplasm] + PAS_chr1-1_0411_translocate_3 [cytoplasm] => PAS_chr1-1_0411 [endoplasmic reticulum] + PAS_chr1-1_0411_sp [endoplasmic reticulum]. PAS_chr1-1_0411_Signal peptidase, no gene assigned.
- PAS_chr1-1_0411_sp [endoplasmic reticulum] => PAS_chr1-1_0411_sp [cytoplasm]. PAS_chr1-1_0411_export sp to cytosol, no gene assigned.
- 8 Ubiquitin_for_Transfer [cytoplasm] + PAS_chr1-1_0411_misf_G5 [endoplasmic reticulum] => 8 Ubiquitin [cytoplasm] + PAS_chr1-1_0411_misf_G6 [cytoplasm]. PAS_chr1-1_0411_ERADM_sec_Sbh1p_Sss1p_Ssh1p_Cdc48p_Ubx2p_Ufd1p_Npl4p_complex, no gene assigned.
- PAS_chr1-1_0411_COP_coated [endoplasmic reticulum] => PAS_chr1-1_0411_COP_coated [cytoplasm]. PAS_chr1-1_0411_COPII_common_ERGLA_Sec12p_Sar1p_Sec23p_Sec24p_Erv29p COPII formation, no gene assigned.
- H2O [cytoplasm] + GTP [cytoplasm] + PAS_chr1-1_0411_COP_coated [cytoplasm] => H+ [cytoplasm] + Phosphate [cytoplasm] + GDP [cytoplasm] + PAS_chr1-1_0411 [Golgi]. PAS_chr1-1_0411_COPII_common_ERGLA_Ypt1p_Uso1p_bug1p_Bet3p_Bet5p_Trs20p_Trs23p_Trs31p_Trs33p COPII fusion, no gene assigned.
- 2 H2O [cytoplasm] + 2 GTP [cytoplasm] + PAS_chr1-1_0411_mature [Golgi] => 2 H+ [cytoplasm] + 2 Phosphate [cytoplasm] + 2 GDP [cytoplasm] + PAS_chr1-1_0411_mature_COPI_G1 [cytoplasm]. PAS chr1-1 0411 mature GLER COPI formation Arf1p Gea2p Rer1p Erd2p Cop1p Sec26p Sec27p Sec21p Ret2p Sec28p Ret3p, no gene assigned.
- PAS_chr1-1_0411_mature_COPI_G1 [cytoplasm] => PAS_chr1-1_0411_mature [endoplasmic reticulum]. PAS chr1-1 0411 mature GLER COPI uncoating and fission Rer1p Ret2p Cop1p Sec27p Sec21p Bet1p, no gene assigned.
- PAS_chr1-1_0411_mature [endoplasmic reticulum] => PAS_chr1-1_0411_folding [endoplasmic reticulum membrane]. PAS_chr1-1_0411_mature_GLER3_final demand, no gene assigned.
- PAS_chr1-1_0411_folding [endoplasmic reticulum membrane] => C14STR_no_1_fwd_complex [cytoplasm]. C14STR_no_1_fwd_complex_formation, no gene assigned.
- 7 H2O [cytoplasm] + 7 ATP [cytoplasm] + PAS_chr1-1_0418_translocate_3 [cytoplasm] => 7 H+ [cytoplasm] + 7 Phosphate [cytoplasm] + 7 ADP [cytoplasm] + PAS_chr1-1_0418 [endoplasmic reticulum]. PAS_chr1-1_0418_Post_translation_PSTA_sec_BIP_NEFS_complex, no gene assigned.
- H2O [cytoplasm] + PAS_chr1-1_0418_translocate_3 [cytoplasm] => PAS_chr1-1_0418 [endoplasmic reticulum] + PAS_chr1-1_0418_sp [endoplasmic reticulum]. PAS_chr1-1_0418_Signal peptidase, no gene assigned.
- PAS_chr1-1_0418_sp [endoplasmic reticulum] => PAS_chr1-1_0418_sp [cytoplasm]. PAS_chr1-1_0418_export sp to cytosol, no gene assigned.
- 8 Ubiquitin_for_Transfer [cytoplasm] + PAS_chr1-1_0418_M9_misf_G5 [endoplasmic reticulum] => 8 Ubiquitin [cytoplasm] + PAS_chr1-1_0418_M9_misf_G6 [cytoplasm]. PAS_chr1-1_0418_M9_Survaliancecplx formation of misfoled protein_Yos9p_Hrd1p_Hrd3p, no gene assigned.
- PAS_chr1-1_0418_M9_misf_G6 [cytoplasm] => 2 N-Acetyl-D-glucosamine 1-phosphate [cytoplasm] + 7 D-Mannose [endoplasmic reticulum] + PAS_chr1-1_0418_misfolding [cytoplasm]. PAS chr1-1 0418 M9 ERAD sec Dsk2p Rad23p Png1p Uba1p complex, no gene assigned.
- PAS_chr1-1_0418_M8_COP_coated [endoplasmic reticulum] => PAS_chr1-1_0418_M8_COP_coated [cytoplasm]. PAS_chr1-1_0418_M8_COPII_common_ERGLA_Sec12p_Sar1p_Sec23p_Sec24p_Erv29p COPII formation, no gene assigned.
- H2O [cytoplasm] + GTP [cytoplasm] + PAS_chr1-1_0418_M8_COP_coated [cytoplasm] => H+ [cytoplasm] + Phosphate [cytoplasm] + GDP [cytoplasm] + PAS_chr1-1_0418_M8 [Golgi]. PAS_chr1-1_0418_M8_COPII_common_ERGLA_Ypt1p_Uso1p_bug1p_Bet3p_Bet5p_Trs20p_Trs23p_Trs31p_Trs33p COPII fusion, no gene assigned.
- H2O [cytoplasm] + GTP [cytoplasm] + PAS_chr1-1_0418_M8_GNG_G4_mature [Golgi] => H+ [cytoplasm] + Phosphate [cytoplasm] + GDP [cytoplasm] + PAS_chr1-1_0418_folding [cell envelope]. PAS chr1-1 0418 M8 GNG G4 mature LDSV Arf1p Sec3p Sec5p Sec6p Sec8p Sec10p Sec15p Exo70p Exo84p Sec4p Chc1p Clc1p, no gene assigned.
- PAS_chr1-1_0418_folding [cell envelope] => ACtr_no_1_fwd_complex [cytoplasm]. ACtr_no_1_fwd_complex_formation, no gene assigned.
- PAS_chr1-1_0418_folding [cell envelope] => ACtr_no_1_rvs_complex [cytoplasm]. ACtr_no_1_rvs_complex_formation, no gene assigned.
- 7 H2O [cytoplasm] + 7 ATP [cytoplasm] + PAS_chr1-1_0420_translocate_3 [cytoplasm] => 7 H+ [cytoplasm] + 7 Phosphate [cytoplasm] + 7 ADP [cytoplasm] + PAS_chr1-1_0420 [endoplasmic reticulum]. PAS_chr1-1_0420_Post_translation_PSTA_sec_BIP_NEFS_complex, no gene assigned.
- H2O [cytoplasm] + PAS_chr1-1_0420_translocate_3 [cytoplasm] => PAS_chr1-1_0420 [endoplasmic reticulum] + PAS_chr1-1_0420_sp [endoplasmic reticulum]. PAS_chr1-1_0420_Signal peptidase, no gene assigned.
- PAS_chr1-1_0420_sp [endoplasmic reticulum] => PAS_chr1-1_0420_sp [cytoplasm]. PAS_chr1-1_0420_export sp to cytosol, no gene assigned.
- 8 Ubiquitin_for_Transfer [cytoplasm] + PAS_chr1-1_0420_M9_misf_G5 [endoplasmic reticulum] => 8 Ubiquitin [cytoplasm] + PAS_chr1-1_0420_M9_misf_G6 [cytoplasm]. PAS chr1-1 0420 M9 ERADM sec Sbh1p Sss1p Ssh1p Cdc48p Ubx2p Ufd1p Npl4p complex, no gene assigned.
- PAS_chr1-1_0420_M9_misf_G6 [cytoplasm] => 2 N-Acetyl-D-glucosamine 1-phosphate [cytoplasm] + 7 D-Mannose [endoplasmic reticulum] + PAS_chr1-1_0420_misfolding [cytoplasm]. PAS chr1-1 0420 M9 ERAD sec Dsk2p Rad23p Png1p Uba1p complex, no gene assigned.
- PAS_chr1-1_0420_M8_COP_coated [endoplasmic reticulum] => PAS_chr1-1_0420_M8_COP_coated [cytoplasm]. PAS_chr1-1_0420_M8_COPII_common_ERGLA_Sec12p_Sar1p_Sec23p_Sec24p_Erv29p COPII formation, no gene assigned.
- H2O [cytoplasm] + GTP [cytoplasm] + PAS_chr1-1_0420_M8_COP_coated [cytoplasm] => H+ [cytoplasm] + Phosphate [cytoplasm] + GDP [cytoplasm] + PAS_chr1-1_0420_M8 [Golgi]. PAS_chr1-1_0420_M8_COPII_common_ERGLA_Ypt1p_Uso1p_bug1p_Bet3p_Bet5p_Trs20p_Trs23p_Trs31p_Trs33p COPII fusion, no gene assigned.
- 2 H2O [cytoplasm] + 2 GTP [cytoplasm] + PAS_chr1-1_0420_M8_GNG_G4_mature [Golgi] => 2 H+ [cytoplasm] + 2 Phosphate [cytoplasm] + 2 GDP [cytoplasm] + PAS_chr1-1_0420_M8_GNG_G4_mature_COPI_G1 [cytoplasm]. PAS chr1-1 0420 M8 GNG G4 mature GLER COPI formation Arf1p Gea2p Rer1p Erd2p Cop1p Sec26p Sec27p Sec21p Ret2p Sec28p Ret3p, no gene assigned.
- PAS_chr1-1_0420_M8_GNG_G4_mature_COPI_G1 [cytoplasm] => PAS_chr1-1_0420_mature [endoplasmic reticulum]. PAS chr1-1 0420 M8 GNG G4 mature GLER COPI uncoating and fission Rer1p Ret2p Cop1p Sec27p Sec21p Bet1p, no gene assigned.
- PAS_chr1-1_0420_mature [endoplasmic reticulum] => PAS_chr1-1_0420_folding [endoplasmic reticulum membrane]. PAS_chr1-1_0420_M8_GNG_G4_mature_GLER3_final demand, no gene assigned.
- PAS_chr1-1_0420_folding [endoplasmic reticulum membrane] => PSERSm_PP_no_1_fwd_complex [cytoplasm]. PSERSm_PP_no_1_fwd_complex_formation, no gene assigned.
- PAS_chr1-1_0420_folding [endoplasmic reticulum membrane] => PSERS_PP_no_1_fwd_complex [cytoplasm]. PSERS_PP_no_1_fwd_complex_formation, no gene assigned.
- 27 H2O [cytoplasm] + 27 ATP [cytoplasm] + PAS_chr1-1_0428_translocate_3 [cytoplasm] => 27 H+ [cytoplasm] + 27 Phosphate [cytoplasm] + 27 ADP [cytoplasm] + PAS_chr1-1_0428 [endoplasmic reticulum]. PAS_chr1-1_0428_Post_translation_PSTA_sec_BIP_NEFS_complex, no gene assigned.
- H2O [cytoplasm] + PAS_chr1-1_0428_translocate_3 [cytoplasm] => PAS_chr1-1_0428 [endoplasmic reticulum] + PAS_chr1-1_0428_sp [endoplasmic reticulum]. PAS_chr1-1_0428_Signal peptidase, no gene assigned.
- PAS_chr1-1_0428_sp [endoplasmic reticulum] => PAS_chr1-1_0428_sp [cytoplasm]. PAS_chr1-1_0428_export sp to cytosol, no gene assigned.
- 8 Ubiquitin_for_Transfer [cytoplasm] + PAS_chr1-1_0428_M9_misf_G5 [endoplasmic reticulum] => 8 Ubiquitin [cytoplasm] + PAS_chr1-1_0428_M9_misf_G6 [cytoplasm]. PAS_chr1-1_0428_M9_Survaliancecplx formation of misfoled protein_Yos9p_Hrd1p_Hrd3p, no gene assigned.
- PAS_chr1-1_0428_M9_misf_G6 [cytoplasm] => 4 N-Acetyl-D-glucosamine 1-phosphate [cytoplasm] + 14 D-Mannose [endoplasmic reticulum] + PAS_chr1-1_0428_misfolding [cytoplasm]. PAS chr1-1 0428 M9 ERAD sec Dsk2p Rad23p Png1p Uba1p complex, no gene assigned.
- PAS_chr1-1_0428_M8_COP_coated [endoplasmic reticulum] => PAS_chr1-1_0428_M8_COP_coated [cytoplasm]. PAS_chr1-1_0428_M8_COPII_common_ERGLA_Sec12p_Sar1p_Sec23p_Sec24p_Erv29p COPII formation, no gene assigned.
- H2O [cytoplasm] + GTP [cytoplasm] + PAS_chr1-1_0428_M8_COP_coated [cytoplasm] => H+ [cytoplasm] + Phosphate [cytoplasm] + GDP [cytoplasm] + PAS_chr1-1_0428_M8 [Golgi]. PAS_chr1-1_0428_M8_COPII_common_ERGLA_Ypt1p_Uso1p_bug1p_Bet3p_Bet5p_Trs20p_Trs23p_Trs31p_Trs33p COPII fusion, no gene assigned.
- H2O [cytoplasm] + GTP [cytoplasm] + PAS_chr1-1_0428_M8_GNG_G4_mature [Golgi] => H+ [cytoplasm] + Phosphate [cytoplasm] + GDP [cytoplasm] + PAS_chr1-1_0428_folding [cell envelope]. PAS chr1-1 0428 M8 GNG G4 mature LDSV Arf1p Sec3p Sec5p Sec6p Sec8p Sec10p Sec15p Exo70p Exo84p Sec4p Chc1p Clc1p, no gene assigned.
- PAS_chr1-1_0428_folding [cell envelope] => NTP1_no_9_fwd_complex [cytoplasm]. NTP1_no_9_fwd_complex_formation, no gene assigned.
- PAS_chr1-1_0432_peptide [cytoplasm] => PAS_chr1-1_0432_peptide [mitochondrion]. Importing PAS_chr1-1_0432 into m, no gene assigned.
- PAS_chr1-1_0432_subunit [mitochondrion] => PAS_chr1-1_0432_subunit [cytoplasm]. export PAS_chr1-1_0432 subunit from m, no gene assigned.
- PAS_chr1-1_0432_subunit [mitochondrion] => PAS_chr1-1_0432_subunit [cytoplasm]. export PAS_chr1-1_0432 subunit from m, no gene assigned.
- 9 H2O [cytoplasm] + 9 ATP [cytoplasm] + PAS_chr1-1_0447_translocate_3 [cytoplasm] => 9 H+ [cytoplasm] + 9 Phosphate [cytoplasm] + 9 ADP [cytoplasm] + PAS_chr1-1_0447 [endoplasmic reticulum]. PAS_chr1-1_0447_Post_translation_PSTA_sec_BIP_NEFS_complex, no gene assigned.
- H2O [cytoplasm] + PAS_chr1-1_0447_translocate_3 [cytoplasm] => PAS_chr1-1_0447 [endoplasmic reticulum] + PAS_chr1-1_0447_sp [endoplasmic reticulum]. PAS_chr1-1_0447_Signal peptidase, no gene assigned.
- PAS_chr1-1_0447_sp [endoplasmic reticulum] => PAS_chr1-1_0447_sp [cytoplasm]. PAS_chr1-1_0447_export sp to cytosol, no gene assigned.
- 8 Ubiquitin_for_Transfer [cytoplasm] + PAS_chr1-1_0447_DSB_OG_M1_M9_misf_G5 [endoplasmic reticulum] => 8 Ubiquitin [cytoplasm] + PAS_chr1-1_0447_DSB_OG_M1_M9_misf_G6 [cytoplasm]. PAS_chr1-1_0447_DSB_OG_M1_M9_Survaliancecplx formation of misfoled protein_Yos9p_Hrd1p_Hrd3p, no gene assigned.
- PAS_chr1-1_0447_DSB_OG_M1_M9_misf_G6 [cytoplasm] => 2 N-Acetyl-D-glucosamine 1-phosphate [cytoplasm] + 9 D-Mannose [endoplasmic reticulum] + PAS_chr1-1_0447_misfolding [cytoplasm]. PAS chr1-1 0447 DSB OG M1 M9 ERAD sec Dsk2p Rad23p Png1p Uba1p complex, no gene assigned.
- PAS_chr1-1_0447_DSB_OG_M1_M8_COP_coated [endoplasmic reticulum] => PAS_chr1-1_0447_DSB_OG_M1_M8_COP_coated [cytoplasm]. PAS_chr1-1_0447_DSB_OG_M1_M8_COPII_common_ERGLA_Sec12p_Sar1p_Sec23p_Sec24p_Erv29p COPII formation, no gene assigned.
- H2O [cytoplasm] + GTP [cytoplasm] + PAS_chr1-1_0447_DSB_OG_M1_M8_COP_coated [cytoplasm] => H+ [cytoplasm] + Phosphate [cytoplasm] + GDP [cytoplasm] + PAS_chr1-1_0447_DSB_OG_M1_M8 [Golgi]. PAS_chr1-1_0447_DSB_OG_M1_M8_COPII_common_ERGLA_Ypt1p_Uso1p_Bet3p_Bet5p_Trs20p_Trs23p_Trs31p_Trs33p COPII fusion, no gene assigned.
- PAS_chr1-1_0447_DSB_OG_M1_M8_GNG_G4_GOG_G1_mature [Golgi] => PAS_chr1-1_0447_folding [cytoplasm]. PAS chr1-1 0447 DSB OG M1 M8 GNG G4 GOG G1 mature transportFromGolgiToOthercompartment, no gene assigned.
- 7 H2O [cytoplasm] + 7 ATP [cytoplasm] + PAS_chr1-1_0459_translocate_3 [cytoplasm] => 7 H+ [cytoplasm] + 7 Phosphate [cytoplasm] + 7 ADP [cytoplasm] + PAS_chr1-1_0459 [endoplasmic reticulum]. PAS_chr1-1_0459_Post_translation_PSTA_sec_BIP_NEFS_complex, no gene assigned.
- H2O [cytoplasm] + PAS_chr1-1_0459_translocate_3 [cytoplasm] => PAS_chr1-1_0459 [endoplasmic reticulum] + PAS_chr1-1_0459_sp [endoplasmic reticulum]. PAS_chr1-1_0459_Signal peptidase, no gene assigned.
- PAS_chr1-1_0459_sp [endoplasmic reticulum] => PAS_chr1-1_0459_sp [cytoplasm]. PAS_chr1-1_0459_export sp to cytosol, no gene assigned.
- 8 Ubiquitin_for_Transfer [cytoplasm] + PAS_chr1-1_0459_GPI_G6_misf_G5 [endoplasmic reticulum] => 8 Ubiquitin [cytoplasm] + PAS_chr1-1_0459_GPI_G6_misf_G6 [cytoplasm]. PAS chr1-1 0459 GPI G6 ERADM sec Sbh1p Sss1p Ssh1p Cdc48p Ubx2p Ufd1p Npl4p complex, no gene assigned.
- PAS_chr1-1_0459_GPI_G6_GPI_G1_COP [endoplasmic reticulum] => PAS_chr1-1_0459_GPI_G6_GPI_G2_COP [cytoplasm]. PAS_chr1-1_0459_GPI_G6_COPII_GPI_ERGLB_Sec13p_Sec31p_Sec16p_Sed4p_Sec5p_Sec17p COPII formation, no gene assigned.
- H2O [cytoplasm] + GTP [cytoplasm] + PAS_chr1-1_0459_GPI_G6_GPI_G2_COP [cytoplasm] => H+ [cytoplasm] + Phosphate [cytoplasm] + GDP [cytoplasm] + PAS_chr1-1_0459_GPI_G6 [Golgi]. PAS_chr1-1_0459_GPI_G6_COPII_GPI_ERGLB_Ypt1p_Uso1p_Bet3p_Bet5p_Trs20p_Trs23p_Trs31p_Trs33p_complex COPII fusion, no gene assigned.
- 2 H2O [cytoplasm] + 2 GTP [cytoplasm] + PAS_chr1-1_0459_GPI_G6_mature [Golgi] => 2 H+ [cytoplasm] + 2 Phosphate [cytoplasm] + 2 GDP [cytoplasm] + PAS_chr1-1_0459_GPI_G6_mature_COPI_G1 [cytoplasm]. PAS chr1-1 0459 GPI G6 mature GLER COPI formation Arf1p Gea2p Rer1p Erd2p Cop1p Sec26p Sec27p Sec21p Ret2p Sec28p Ret3p, no gene assigned.
- PAS_chr1-1_0459_GPI_G6_mature_COPI_G1 [cytoplasm] => PAS_chr1-1_0459_mature [endoplasmic reticulum]. PAS chr1-1 0459 GPI G6 mature GLER COPI uncoating and fission Rer1p Ret2p Cop1p Sec27p Sec21p Bet1p, no gene assigned.
- PAS_chr1-1_0475_peptide [cytoplasm] => PAS_chr1-1_0475_peptide [mitochondrion]. Importing PAS_chr1-1_0475 into m, no gene assigned.
- PAS_chr1-1_0475_subunit [mitochondrion] => PAS_chr1-1_0475_subunit [cytoplasm]. export PAS_chr1-1_0475 subunit from m, no gene assigned.
- PAS_chr1-1_0475_subunit [mitochondrion] => PAS_chr1-1_0475_subunit [cytoplasm]. export PAS_chr1-1_0475 subunit from m, no gene assigned.
- PAS_chr1-1_0484_peptide [cytoplasm] => PAS_chr1-1_0484_peptide [mitochondrion]. Importing PAS_chr1-1_0484 into m, no gene assigned.
- PAS_chr1-1_0484_subunit [mitochondrion] => PAS_chr1-1_0484_subunit [cytoplasm]. export PAS_chr1-1_0484 subunit from m, no gene assigned.
- PAS_chr1-1_0484_subunit [mitochondrion] => PAS_chr1-1_0484_subunit [cytoplasm]. export PAS_chr1-1_0484 subunit from m, no gene assigned.
- 7 H2O [cytoplasm] + 7 ATP [cytoplasm] + PAS_chr1-1_0498_translocate_3 [cytoplasm] => 7 H+ [cytoplasm] + 7 Phosphate [cytoplasm] + 7 ADP [cytoplasm] + PAS_chr1-1_0498 [endoplasmic reticulum]. PAS_chr1-1_0498_Post_translation_PSTA_sec_BIP_NEFS_complex, no gene assigned.
- H2O [cytoplasm] + PAS_chr1-1_0498_translocate_3 [cytoplasm] => PAS_chr1-1_0498 [endoplasmic reticulum] + PAS_chr1-1_0498_sp [endoplasmic reticulum]. PAS_chr1-1_0498_Signal peptidase, no gene assigned.
- PAS_chr1-1_0498_sp [endoplasmic reticulum] => PAS_chr1-1_0498_sp [cytoplasm]. PAS_chr1-1_0498_export sp to cytosol, no gene assigned.
- 8 Ubiquitin_for_Transfer [cytoplasm] + PAS_chr1-1_0498_OG_M1_misf_G5 [endoplasmic reticulum] => 8 Ubiquitin [cytoplasm] + PAS_chr1-1_0498_OG_M1_misf_G6 [cytoplasm]. PAS chr1-1 0498 OG M1 ERADM sec Sbh1p Sss1p Ssh1p Cdc48p Ubx2p Ufd1p Npl4p complex, no gene assigned.
- PAS_chr1-1_0498_OG_M1_misf_G6 [cytoplasm] => D-Mannose [endoplasmic reticulum] + PAS_chr1-1_0498_misfolding [cytoplasm]. PAS chr1-1 0498 OG M1 ERAD sec Dsk2p Rad23p Png1p Uba1p complex, no gene assigned.
- PAS_chr1-1_0498_OG_M1_COP_coated [endoplasmic reticulum] => PAS_chr1-1_0498_OG_M1_COP_coated [cytoplasm]. PAS_chr1-1_0498_OG_M1_COPII_common_ERGLA_Sec12p_Sar1p_Sec23p_Sec24p_Erv29p COPII formation, no gene assigned.
- H2O [cytoplasm] + GTP [cytoplasm] + PAS_chr1-1_0498_OG_M1_COP_coated [cytoplasm] => H+ [cytoplasm] + Phosphate [cytoplasm] + GDP [cytoplasm] + PAS_chr1-1_0498_OG_M1 [Golgi]. PAS_chr1-1_0498_OG_M1_COPII_common_ERGLA_Ypt1p_Uso1p_bug1p_Bet3p_Bet5p_Trs20p_Trs23p_Trs31p_Trs33p COPII fusion, no gene assigned.
- 2 H2O [cytoplasm] + 2 GTP [cytoplasm] + PAS_chr1-1_0498_OG_M1_GOG_G1_mature [Golgi] => 2 H+ [cytoplasm] + 2 Phosphate [cytoplasm] + 2 GDP [cytoplasm] + PAS_chr1-1_0498_OG_M1_GOG_G1_mature_COPI_G1 [cytoplasm]. PAS chr1-1 0498 OG M1 GOG G1 mature GLER COPI formation Arf1p Gea2p Rer1p Erd2p Cop1p Sec26p Sec27p Sec21p Ret2p Sec28p Ret3p, no gene assigned.
- PAS_chr1-1_0498_OG_M1_GOG_G1_mature_COPI_G1 [cytoplasm] => PAS_chr1-1_0498_mature [endoplasmic reticulum]. PAS chr1-1 0498 OG M1 GOG G1 mature GLER COPI uncoating and fission Rer1p Ret2p Cop1p Sec27p Sec21p Bet1p, no gene assigned.
- PAS_chr1-1_0498_mature [endoplasmic reticulum] => PAS_chr1-1_0498_folding [endoplasmic reticulum membrane]. PAS_chr1-1_0498_OG_M1_GOG_G1_mature_GLER3_final demand, no gene assigned.
- PAS_chr1-1_0498_folding [endoplasmic reticulum membrane] => DEDOLPP_no_2_fwd_complex [cytoplasm]. DEDOLPP_no_2_fwd_complex_formation, no gene assigned.
- PAS_chr1-1_0498_folding [endoplasmic reticulum membrane] => LPP_PP_no_1_fwd_complex [cytoplasm]. LPP_PP_no_1_fwd_complex_formation, no gene assigned.
- PAS_chr1-1_0498_folding [endoplasmic reticulum membrane] => DAGPYP_PP_no_1_fwd_complex [cytoplasm]. DAGPYP_PP_no_1_fwd_complex_formation, no gene assigned.
- PAS_chr1-3_0024_peptide [cytoplasm] => PAS_chr1-3_0024_peptide [mitochondrion]. Importing PAS_chr1-3_0024 into m, no gene assigned.
- PAS_chr1-3_0024_subunit [mitochondrion] => PAS_chr1-3_0024_subunit [cytoplasm]. export PAS_chr1-3_0024 subunit from m, no gene assigned.
- PAS_chr1-3_0024_subunit [mitochondrion] => PAS_chr1-3_0024_subunit [cytoplasm]. export PAS_chr1-3_0024 subunit from m, no gene assigned.
- PAS_chr1-3_0052_peptide [cytoplasm] => PAS_chr1-3_0052_peptide [mitochondrion]. Importing PAS_chr1-3_0052 into m, no gene assigned.
- PAS_chr1-3_0052_subunit [mitochondrion] => PAS_chr1-3_0052_subunit [cytoplasm]. export PAS_chr1-3_0052 subunit from m, no gene assigned.
- PAS_chr1-3_0052_subunit [mitochondrion] => PAS_chr1-3_0052_subunit [cytoplasm]. export PAS_chr1-3_0052 subunit from m, no gene assigned.
- 21 H2O [cytoplasm] + 21 ATP [cytoplasm] + PAS_chr1-3_0066_translocate_3 [cytoplasm] => 21 H+ [cytoplasm] + 21 Phosphate [cytoplasm] + 21 ADP [cytoplasm] + PAS_chr1-3_0066 [endoplasmic reticulum]. PAS_chr1-3_0066_Post_translation_PSTA_sec_BIP_NEFS_complex, no gene assigned.
- H2O [cytoplasm] + PAS_chr1-3_0066_translocate_3 [cytoplasm] => PAS_chr1-3_0066 [endoplasmic reticulum] + PAS_chr1-3_0066_sp [endoplasmic reticulum]. PAS_chr1-3_0066_Signal peptidase, no gene assigned.
- PAS_chr1-3_0066_sp [endoplasmic reticulum] => PAS_chr1-3_0066_sp [cytoplasm]. PAS_chr1-3_0066_export sp to cytosol, no gene assigned.
- 8 Ubiquitin_for_Transfer [cytoplasm] + PAS_chr1-3_0066_M9_misf_G5 [endoplasmic reticulum] => 8 Ubiquitin [cytoplasm] + PAS_chr1-3_0066_M9_misf_G6 [cytoplasm]. PAS chr1-3 0066 M9 ERADM sec Sbh1p Sss1p Ssh1p Cdc48p Ubx2p Ufd1p Npl4p complex, no gene assigned.
- PAS_chr1-3_0066_M9_misf_G6 [cytoplasm] => 4 N-Acetyl-D-glucosamine 1-phosphate [cytoplasm] + 14 D-Mannose [endoplasmic reticulum] + PAS_chr1-3_0066_misfolding [cytoplasm]. PAS chr1-3 0066 M9 ERAD sec Dsk2p Rad23p Png1p Uba1p complex, no gene assigned.
- PAS_chr1-3_0066_M8_COP_coated [endoplasmic reticulum] => PAS_chr1-3_0066_M8_COP_coated [cytoplasm]. PAS_chr1-3_0066_M8_COPII_common_ERGLA_Sec12p_Sar1p_Sec23p_Sec24p_Erv29p COPII formation, no gene assigned.
- H2O [cytoplasm] + GTP [cytoplasm] + PAS_chr1-3_0066_M8_COP_coated [cytoplasm] => H+ [cytoplasm] + Phosphate [cytoplasm] + GDP [cytoplasm] + PAS_chr1-3_0066_M8 [Golgi]. PAS_chr1-3_0066_M8_COPII_common_ERGLA_Ypt1p_Uso1p_bug1p_Bet3p_Bet5p_Trs20p_Trs23p_Trs31p_Trs33p COPII fusion, no gene assigned.
- 2 H2O [cytoplasm] + 2 GTP [cytoplasm] + PAS_chr1-3_0066_M8_GNG_G4_mature [Golgi] => 2 H+ [cytoplasm] + 2 Phosphate [cytoplasm] + 2 GDP [cytoplasm] + PAS_chr1-3_0066_M8_GNG_G4_mature_COPI_G1 [cytoplasm]. PAS chr1-3 0066 M8 GNG G4 mature GLER COPI formation Arf1p Gea2p Rer1p Erd2p Cop1p Sec26p Sec27p Sec21p Ret2p Sec28p Ret3p, no gene assigned.
- PAS_chr1-3_0066_M8_GNG_G4_mature_COPI_G1 [cytoplasm] => PAS_chr1-3_0066_mature [endoplasmic reticulum]. PAS chr1-3 0066 M8 GNG G4 mature GLER COPI uncoating and fission Rer1p Ret2p Cop1p Sec27p Sec21p Bet1p, no gene assigned.
- PAS_chr1-3_0066_mature [endoplasmic reticulum] => PAS_chr1-3_0066_folding [endoplasmic reticulum membrane]. PAS_chr1-3_0066_M8_GNG_G4_mature_GLER3_final demand, no gene assigned.
- PAS_chr1-3_0070_peptide [cytoplasm] => PAS_chr1-3_0070_peptide [mitochondrion]. Importing PAS_chr1-3_0070 into m, no gene assigned.
- PAS_chr1-3_0070_subunit [mitochondrion] => PAS_chr1-3_0070_subunit [cytoplasm]. export PAS_chr1-3_0070 subunit from m, no gene assigned.
- PAS_chr1-3_0070_subunit [mitochondrion] => PAS_chr1-3_0070_subunit [cytoplasm]. export PAS_chr1-3_0070 subunit from m, no gene assigned.
- 17 H2O [cytoplasm] + 17 ATP [cytoplasm] + PAS_chr1-3_0081_translocate_3 [cytoplasm] => 17 H+ [cytoplasm] + 17 Phosphate [cytoplasm] + 17 ADP [cytoplasm] + PAS_chr1-3_0081 [endoplasmic reticulum]. PAS_chr1-3_0081_Post_translation_PSTA_sec_BIP_NEFS_complex, no gene assigned.
- H2O [cytoplasm] + PAS_chr1-3_0081_translocate_3 [cytoplasm] => PAS_chr1-3_0081 [endoplasmic reticulum] + PAS_chr1-3_0081_sp [endoplasmic reticulum]. PAS_chr1-3_0081_Signal peptidase, no gene assigned.
- PAS_chr1-3_0081_sp [endoplasmic reticulum] => PAS_chr1-3_0081_sp [cytoplasm]. PAS_chr1-3_0081_export sp to cytosol, no gene assigned.
- 8 Ubiquitin_for_Transfer [cytoplasm] + PAS_chr1-3_0081_misf_G5 [endoplasmic reticulum] => 8 Ubiquitin [cytoplasm] + PAS_chr1-3_0081_misf_G6 [cytoplasm]. PAS_chr1-3_0081_ERADM_sec_Sbh1p_Sss1p_Ssh1p_Cdc48p_Ubx2p_Ufd1p_Npl4p_complex, no gene assigned.
- PAS_chr1-3_0081_COP_coated [endoplasmic reticulum] => PAS_chr1-3_0081_COP_coated [cytoplasm]. PAS_chr1-3_0081_COPII_common_ERGLA_Sec12p_Sar1p_Sec23p_Sec24p_Erv29p COPII formation, no gene assigned.
- H2O [cytoplasm] + GTP [cytoplasm] + PAS_chr1-3_0081_COP_coated [cytoplasm] => H+ [cytoplasm] + Phosphate [cytoplasm] + GDP [cytoplasm] + PAS_chr1-3_0081 [Golgi]. PAS_chr1-3_0081_COPII_common_ERGLA_Ypt1p_Uso1p_bug1p_Bet3p_Bet5p_Trs20p_Trs23p_Trs31p_Trs33p COPII fusion, no gene assigned.
- 2 H2O [cytoplasm] + 2 GTP [cytoplasm] + PAS_chr1-3_0081_mature [Golgi] => 2 H+ [cytoplasm] + 2 Phosphate [cytoplasm] + 2 GDP [cytoplasm] + PAS_chr1-3_0081_mature_COPI_G1 [cytoplasm]. PAS chr1-3 0081 mature GLER COPI formation Arf1p Gea2p Rer1p Erd2p Cop1p Sec26p Sec27p Sec21p Ret2p Sec28p Ret3p, no gene assigned.
- PAS_chr1-3_0081_mature_COPI_G1 [cytoplasm] => PAS_chr1-3_0081_mature [endoplasmic reticulum]. PAS chr1-3 0081 mature GLER COPI uncoating and fission Rer1p Ret2p Cop1p Sec27p Sec21p Bet1p, no gene assigned.
- PAS_chr1-3_0081_mature [endoplasmic reticulum] => PAS_chr1-3_0081_folding [endoplasmic reticulum membrane]. PAS_chr1-3_0081_mature_GLER3_final demand, no gene assigned.
- PAS_chr1-3_0081_folding [endoplasmic reticulum membrane] => GAT2_PP_no_1_fwd_complex [cytoplasm]. GAT2_PP_no_1_fwd_complex_formation, no gene assigned.
- PAS_chr1-3_0081_folding [endoplasmic reticulum membrane] => GAT1_PP_no_1_fwd_complex [cytoplasm]. GAT1_PP_no_1_fwd_complex_formation, no gene assigned.
- PAS_chr1-3_0083_peptide [cytoplasm] => PAS_chr1-3_0083_peptide [nucleus]. Importing PAS_chr1-3_0083 into n, no gene assigned.
- PAS_chr1-3_0083_subunit [nucleus] => PAS_chr1-3_0083_subunit [cytoplasm]. export PAS_chr1-3_0083 subunit from n, no gene assigned.
- PAS_chr1-3_0083_subunit [nucleus] => PAS_chr1-3_0083_subunit [cytoplasm]. export PAS_chr1-3_0083 subunit from n, no gene assigned.
- PAS_chr1-3_0094_peptide [cytoplasm] => PAS_chr1-3_0094_peptide [mitochondrion]. Importing PAS_chr1-3_0094 into m, no gene assigned.
- PAS_chr1-3_0094_subunit [mitochondrion] => PAS_chr1-3_0094_subunit [cytoplasm]. export PAS_chr1-3_0094 subunit from m, no gene assigned.
- PAS_chr1-3_0094_subunit [mitochondrion] => PAS_chr1-3_0094_subunit [cytoplasm]. export PAS_chr1-3_0094 subunit from m, no gene assigned.
- PAS_chr1-3_0104_peptide [cytoplasm] => PAS_chr1-3_0104_peptide [mitochondrion]. Importing PAS_chr1-3_0104 into m, no gene assigned.
- PAS_chr1-3_0104_subunit [mitochondrion] => PAS_chr1-3_0104_subunit [cytoplasm]. export PAS_chr1-3_0104 subunit from m, no gene assigned.
- PAS_chr1-3_0104_subunit [mitochondrion] => PAS_chr1-3_0104_subunit [cytoplasm]. export PAS_chr1-3_0104 subunit from m, no gene assigned.
- 2 H2O [cytoplasm] + 2 ATP [cytoplasm] + PAS_chr1-3_0117_translocate_3 [cytoplasm] => 2 H+ [cytoplasm] + 2 Phosphate [cytoplasm] + 2 ADP [cytoplasm] + PAS_chr1-3_0117 [endoplasmic reticulum]. PAS_chr1-3_0117_Post_translation_PSTA_sec_BIP_NEFS_complex, no gene assigned.